One subsystem of KBase model GCF_000012825.1, a genome-scale metabolic model of Phocaeicola vulgatus ATCC 8482: 14 reactions and 18 genes.
The model file names no subsystems; reactions are grouped by the subsystem or pathway that their identifiers have in BiGG, VMH, KEGG or MetaCyc, so a group may be only a fragment of its pathway.

reaction | equation | compartment | EC | gene rule | PMID
ATP:oxaloacetate carboxy-lyase (transphosphorylating;phosphoenolpyruvate-forming) | ATP + Oxaloacetate => ADP + CO2 + Phosphoenolpyruvate | cytosol | 4.1.1.49 | pckA [BVU_RS04950] and pckA [BVU_RS04985] | -
ATP:pyruvate 2-O-phosphotransferase | ATP + Pyruvate <=> ADP + Phosphoenolpyruvate + H+ | cytosol | 2.7.1.40 | pyk [BVU_RS04440] | -
2-phospho-D-glycerate hydro-lyase (phosphoenolpyruvate-forming) | 2-Phospho-D-glycerate <=> H2O + Phosphoenolpyruvate | cytosol | 4.2.1.11 | eno [BVU_RS13285] | -
D-Glyceraldehyde-3-phosphate:NAD+ oxidoreductase(phosphorylating) | NAD + Phosphate + Glyceraldehyde3-phosphate <=> NADH + H+ + 1,3-Bisphospho-D-glycerate | cytosol | 1.2.1.12, 1.2.1.59 | gap [BVU_RS18000] | -
ATP:3-phospho-D-glycerate 1-phosphotransferase | ATP + 3-Phosphoglycerate <=> ADP + 1,3-Bisphospho-D-glycerate | cytosol | 2.7.2.3 | BVU_RS11105 | -
D-glyceraldehyde-3-phosphate aldose-ketose-isomerase | Glyceraldehyde3-phosphate <=> Glycerone-phosphate | cytosol | 5.3.1.1 | BVU_RS02390 | -
2-Phospho-D-glycerate 2,3-phosphomutase | 2-Phospho-D-glycerate <=> 3-Phosphoglycerate | cytosol | 5.4.2.1, 5.4.2.11, 5.4.2.12 | (gpmA [BVU_RS09600] and gpmA [BVU_RS17655]) or gpmI [BVU_RS06960] | -
Ethanol:NAD+ oxidoreductase | NAD + Ethanol <=> NADH + H+ + Acetaldehyde | cytosol | 1.1.1.1, 1.1.1.71 | BVU_RS03850 | -
pyruvate:thiamin diphosphate acetaldehydetransferase (decarboxylating) | Pyruvate + TPP + H+ => CO2 + 2-Hydroxyethyl-ThPP | cytosol | 1.2.4.1, 2.2.1.6, 4.1.1.1 | ilvB [BVU_RS12865] and ilvN [BVU_RS12870] | -
alpha-D-Glucose 1-phosphate 1,6-phosphomutase | Glucose-1-phosphate <=> D-glucose-6-phosphate | cytosol | 5.4.2.2, 5.4.2.5 | BVU_RS19070 | -
alpha-D-Glucose 6-phosphate ketol-isomerase | D-glucose-6-phosphate <=> beta-D-Glucose 6-phosphate | cytosol | 5.1.3.15, 5.3.1.9 | BVU_RS20600 | -
beta-D-Glucose 6-phosphate ketol-isomerase | beta-D-Glucose 6-phosphate <=> D-fructose-6-phosphate | cytosol | 5.3.1.9 | BVU_RS20600 | -
ATP:beta-D-glucose 6-phosphotransferase | ATP + beta-D-Glucose <=> ADP + H+ + beta-D-Glucose 6-phosphate | cytosol | 2.7.1.1, 2.7.1.2 | BVU_RS00975 | -
D-glucose 1-epimerase | D-Glucose <=> beta-D-Glucose | cytosol | 5.1.3.3 | BVU_RS11690 and BVU_RS11705 and BVU_RS03775 and BVU_RS11200 | -

Subsystem: Glycolysis / Gluconeogenesis